One subsystem of 907.0 (lanl/friendlyNets), a genome-scale metabolic model of Megasphaera elsdenii: 18 reactions and 17 genes.
The model file names no subsystems; reactions are grouped by the subsystem or pathway that their identifiers have in BiGG, VMH, KEGG or MetaCyc, so a group may be only a fragment of its pathway.

- H2O + Phosphoenolpyruvate + D-Arabinose5-phosphate => 3-Deoxy-D-manno-octulosonate8-phosphate + Phosphate in the cytosol. phosphoenolpyruvate:D-arabinose-5-phosphate C-(1-carboxyvinyl)transferase (phosphate-hydrolysing, 2-carboxy-2-oxoethyl-forming) (EC 2.5.1.55, 4.1.2.16), encoded by WP_027894711.1.
- H2O + 3-Deoxy-D-manno-octulosonate8-phosphate => KDO + Phosphate in the cytosol. 3-Deoxy-D-manno-octulosonate-8-phosphate 8-phosphohydrolase (EC 3.1.3.45), encoded by WP_014015054.1.
- CTP + KDO => CMP-KDO + PPi + H+ in the cytosol. CTP:3-deoxy-D-manno-octulosonate cytidylyltransferase (EC 2.7.7.38), encoded by WP_014015057.1.
- KDO-lipid IV(A) + CMP-KDO <=> CMP + H+ + kdo2-lipid iva in the cytosol. CMP-3-deoxy-D-manno-oct-2-ulosonate:(KDO)-lipid IVA 3-deoxy-D-manno-oct-2-ulosonate transferase (EC 2.4.99.13), encoded by WP_036202238.1.
- kdo2-lipid iva + Dodecanoyl-ACP => Lauroyl-KDO2-lipid IV(A) + ACP in the cytosol. Endotoxin Synthesis (lauroyl transferase) (EC 2.3.1.-, 2.3.1.241), encoded by WP_027894934.1 or WP_027894709.1.
- CMP-KDO + Lipid IV(A) <=> CMP + H+ + KDO-lipid IV(A) in the cytosol. CMP-3-deoxy-D-manno-oct-2-ulosonate:lipid IVA 3-deoxy-D-manno-oct-2-ulosonate transferase (EC 2.4.99.12), encoded by WP_036202238.1.
- Sedoheptulose7-phosphate <=> D-Glycero-D-manno-heptose7-phosphate in the cytosol. D-glycero-beta-D-manno-heptose-7-phosphate aldose-ketose-isomerase (EC 5.3.1.28), encoded by WP_014015669.1.
- D-Glycero-D-manno-heptose7-phosphate + ATP => D-Glycero-D-manno-heptose1-7-bisphosphate + ADP + H+ in the cytosol. ATP:D-glycero-beta-D-manno-heptose 7-phosphate 1-phosphotransferase (EC 2.7.1.167), encoded by WP_027895116.1 or WP_027895116.1.
- H2O + D-Glycero-D-manno-heptose1-7-bisphosphate => D-Glycero-D-manno-heptose1-phosphate + Phosphate in the cytosol. D-glycero-beta-D-manno-heptose 1,7-bisphosphate 7-phosphohydrolase (EC 3.1.3.82), encoded by WP_014016131.1.
- ATP + D-Glycero-D-manno-heptose1-phosphate => ADP-D-glycero-D-manno-heptose + PPi in the cytosol. ATP:D-glycero-beta-D-manno-heptose 1-phosphate adenylyltransferase (EC 2.7.7.70), encoded by WP_027895116.1 or WP_027895116.1.
- ADP-D-glycero-D-manno-heptose <=> ADP-L-glycero-D-manno-heptose in the cytosol. ADP-D-glycero-D-manno-heptose 6-epimerase (EC 5.1.3.20), encoded by WP_014016130.1.
- UDP-N-acetylglucosamine + H+ + HMA => UDP-3-O-(beta-hydroxymyristoyl)-N-acetylglucosamine + ACP in the cytosol. (R)-3-Hydroxytetradecanoly-[acyl-carrier-protein]:UDP-N-acetyl-glucosamine 3-O-(3-hydroxytetradecanoyl)transferase (EC 2.3.1.129), encoded by WP_022498081.1 or WP_014015039.1.
- UDP-3-O-(beta-hydroxymyristoyl)-N-acetylglucosamine + H2O <=> Acetate + UDP-3-O-(beta-hydroxymyristoyl)-D-glucosamine in the cytosol. UDP-3-O-[(3R)-3-hydroxymyristoyl]-N-acetylglucosamine amidohydrolase (EC 3.5.1.108), encoded by WP_014015065.1.
- UDP-3-O-(beta-hydroxymyristoyl)-D-glucosamine + HMA => UDP-2,3-bis(3-hydroxytetradecanoyl)glucosamine + ACP in the cytosol. (3R)-3-hydroxymyristoyl-[acyl-carrier protein]:UDP-3-O-[(3R)-3-hydroxymyristoyl]-alpha-D-glucosamine N-acetyltransferase (EC 2.3.1.191), encoded by WP_027894935.1.
- UDP-2,3-bis(3-hydroxytetradecanoyl)glucosamine + Lipid X <=> UDP + Lipid A disaccharide in the cytosol. UDP-2,3-bis(3-hydroxytetradecanoyl)glucosamine:2,3-bis-(3-hydroxytetradecanoyl)-alpha-D-glucosaminyl-1-phosphate 2,3-bis(3-hydroxytetradecanoyl)-glucosaminyltransferase (EC 2.4.1.182), encoded by WP_027894715.1.
- Lipid A disaccharide + ATP => Lipid IV(A) + ADP + H+ in the cytosol. ATP:2,3,2',3'-tetrakis(3-hydroxytetradecanoyl)-D-glucosaminyl-beta-D-1,6-glucosaminyl-alpha-phosphate 4-O'-phosphotransferase (EC 2.7.1.130), encoded by WP_027894712.1.
- H2O + UDP-2,3-bis(3-hydroxytetradecanoyl)glucosamine => 2 H+ + UMP + Lipid X in the cytosol. UDP-2,3-bis[(3R)-3-hydroxymyristoyl]-alpha-D-glucosamine 2,3-bis[(3R)-3-hydroxymyristoyl]-beta-D-glucosaminyl 1-phosphate phosphohydrolase (EC 3.6.1.54), encoded by WP_022498080.1.
- Sedoheptulose7-phosphate <=> (5R)-5-[(1R)-1-hydroxy-2-(phosphonatooxy)ethyl]-alpha-D-lyxopyranose in the cytosol. D-glycero-alpha-D-manno-heptose 7-phosphate aldose-ketose-isomerase (EC 5.3.1.28), encoded by WP_014015669.1.

Subsystem: Lipopolysaccharide biosynthesis